A KEGG organism pathway
Organism: Cellulomonas chengniuliangii (Prokaryotes > Bacteria > Actinomycetota > Cellulomonas) (part 1 of 2)
The steps and any description are KEGG's general ones. This genome's genes are matched to them by orthology.

Reaction sequence 1:
1) Pyruvate <=> (S)-2-Acetolactate. (S)-2-Acetolactate + CO2 <=> 2 Pyruvate (R00226, EC 2.2.1.6). Catalysed by acetolactate synthase I/II/III large subunit: NP064_05270; acetolactate synthase I/III small subunit: ilvN (NP064_05280).
2) (S)-2-Acetolactate <=> 3-Hydroxy-3-methyl-2-oxobutanoic acid (R05071, EC 1.1.1.86). Catalysed by ketol-acid reductoisomerase: ilvC (NP064_05285).
3) 3-Hydroxy-3-methyl-2-oxobutanoic acid <=> (R)-2,3-Dihydroxy-3-methylbutanoate. (R)-2,3-Dihydroxy-3-methylbutanoate + NADP+ <=> 3-Hydroxy-3-methyl-2-oxobutanoic acid + NADPH + H+ (R04440, EC 1.1.1.86). Catalysed by ketol-acid reductoisomerase: ilvC.
Alternative to steps 2-3: (S)-2-Acetolactate => (R)-2,3-Dihydroxy-3-methylbutanoate. (R)-2,3-Dihydroxy-3-methylbutanoate + NADP+ <=> (S)-2-Acetolactate + NADPH + H+ (R04439, EC 1.1.1.86). Catalysed by ketol-acid reductoisomerase: ilvC.
4) (R)-2,3-Dihydroxy-3-methylbutanoate <=> 3-Methyl-2-oxobutanoic acid. (R)-2,3-Dihydroxy-3-methylbutanoate <=> 3-Methyl-2-oxobutanoic acid + H2O (R04441, EC 4.2.1.9). Catalysed by dihydroxy-acid dehydratase: ilvD (NP064_05265), ilvD (NP064_07625).
5) 3-Methyl-2-oxobutanoic acid <=> L-Valine. L-Valine + 2-Oxoglutarate <=> 3-Methyl-2-oxobutanoic acid + L-Glutamate (R01214, EC 2.6.1.42). Catalysed by branched-chain amino acid aminotransferase: NP064_05300, NP064_07660.
6) New starting compound: 2-Oxobutanoate <=> (S)-2-Aceto-2-hydroxybutanoate. Pyruvate + 2-Oxobutanoate <=> (S)-2-Aceto-2-hydroxybutanoate + CO2 (R08648, EC 2.2.1.6). Catalysed by acetolactate synthase I/II/III large subunit: NP064_05270; acetolactate synthase I/III small subunit: ilvN.
7) (S)-2-Aceto-2-hydroxybutanoate <=> (R)-3-Hydroxy-3-methyl-2-oxopentanoate (R05069, EC 1.1.1.86). Catalysed by ketol-acid reductoisomerase: ilvC.
8) (R)-3-Hydroxy-3-methyl-2-oxopentanoate <=> (R)-2,3-Dihydroxy-3-methylpentanoate. (R)-2,3-Dihydroxy-3-methylpentanoate + NADP+ <=> (R)-3-Hydroxy-3-methyl-2-oxopentanoate + NADPH + H+ (R05068, EC 1.1.1.86). Catalysed by ketol-acid reductoisomerase: ilvC.
9) (R)-2,3-Dihydroxy-3-methylpentanoate <=> (S)-3-Methyl-2-oxopentanoic acid. (R)-2,3-Dihydroxy-3-methylpentanoate <=> (S)-3-Methyl-2-oxopentanoic acid + H2O (R05070, EC 4.2.1.9). Catalysed by dihydroxy-acid dehydratase: ilvD.
10) (S)-3-Methyl-2-oxopentanoic acid <=> L-Isoleucine. L-Isoleucine + 2-Oxoglutarate <=> (S)-3-Methyl-2-oxopentanoic acid + L-Glutamate (R02199, EC 2.6.1.42). Catalysed by branched-chain amino acid aminotransferase: NP064_05300, NP064_07660.

Reaction sequence 2:
1) 5-Phospho-alpha-D-ribose 1-diphosphate <=> 1-(5-Phospho-D-ribosyl)-ATP. 1-(5-Phospho-D-ribosyl)-ATP + Diphosphate <=> ATP + 5-Phospho-alpha-D-ribose 1-diphosphate (R01071, EC 2.4.2.17). Catalysed by ATP phosphoribosyltransferase: hisG (NP064_08120).
2) 1-(5-Phospho-D-ribosyl)-ATP <=> Phosphoribosyl-AMP. 1-(5-Phospho-D-ribosyl)-ATP + H2O <=> Phosphoribosyl-AMP + Diphosphate (R04035, EC 3.6.1.31). Catalysed by phosphoribosyl-ATP pyrophosphohydrolase: NP064_08115.
3) Phosphoribosyl-AMP <=> 5-(5-Phospho-D-ribosylaminoformimino)-1-(5-phosphoribosyl)-imidazole-4-carboxamide. Phosphoribosyl-AMP + H2O <=> 5-(5-Phospho-D-ribosylaminoformimino)-1-(5-phosphoribosyl)-imidazole-4-carboxamide (R04037, EC 3.5.4.19). Catalysed by phosphoribosyl-AMP cyclohydrolase: hisI (NP064_06725).
4) 5-(5-Phospho-D-ribosylaminoformimino)-1-(5-phosphoribosyl)-imidazole-4-carboxamide <=> N-(5'-Phospho-D-1'-ribulosylformimino)-5-amino-1-(5''-phospho-D-ribosyl)-4-imidazolecarboxamide (R04640, EC 5.3.1.16). Catalysed by phosphoribosyl isomerase A: priA (NP064_09670).
5) N-(5'-Phospho-D-1'-ribulosylformimino)-5-amino-1-(5''-phospho-D-ribosyl)-4-imidazolecarboxamide <=> D-erythro-1-(Imidazol-4-yl)glycerol 3-phosphate. N-(5'-Phospho-D-1'-ribulosylformimino)-5-amino-1-(5''-phospho-D-ribosyl)-4-imidazolecarboxamide + L-Glutamine <=> D-erythro-1-(Imidazol-4-yl)glycerol 3-phosphate + 1-(5'-Phosphoribosyl)-5-amino-4-imidazolecarboxamide + L-Glutamate (R04558, EC 4.3.2.10). Catalysed by imidazole glycerol-phosphate synthase subunit HisF: hisF (NP064_06705); imidazole glycerol-phosphate synthase subunit HisH: hisH (NP064_09675).
6) D-erythro-1-(Imidazol-4-yl)glycerol 3-phosphate <=> 3-(Imidazol-4-yl)-2-oxopropyl phosphate. D-erythro-1-(Imidazol-4-yl)glycerol 3-phosphate <=> 3-(Imidazol-4-yl)-2-oxopropyl phosphate + H2O (R03457, EC 4.2.1.19). Catalysed by imidazoleglycerol-phosphate dehydratase: hisB (NP064_09685).
7) 3-(Imidazol-4-yl)-2-oxopropyl phosphate <=> L-Histidinol phosphate. L-Histidinol phosphate + 2-Oxoglutarate <=> 3-(Imidazol-4-yl)-2-oxopropyl phosphate + L-Glutamate (R03243, EC 2.6.1.9). Catalysed by histidinol-phosphate aminotransferase: NP064_09690, hisC (NP064_15740).
8) L-Histidinol phosphate <=> L-Histidinol. L-Histidinol phosphate + H2O <=> L-Histidinol + Orthophosphate (R03013, EC 3.1.3.15). Catalysed by histidinol-phosphatase: NP064_11705.
9) L-Histidinol <=> L-Histidinal. L-Histidinol + NAD+ <=> L-Histidinal + NADH + H+ (R03012, EC 1.1.1.23). Catalysed by histidinol dehydrogenase: hisD (NP064_09710).
10) L-Histidinal <=> L-Histidine. L-Histidinal + H2O + NAD+ <=> L-Histidine + NADH + H+ (R01163, EC 1.1.1.23). Catalysed by histidinol dehydrogenase: hisD.

Reaction sequence 3:
1) D-Glyceraldehyde 3-phosphate + Pyruvate <=> 1-Deoxy-D-xylulose 5-phosphate. Pyruvate + D-Glyceraldehyde 3-phosphate <=> 1-Deoxy-D-xylulose 5-phosphate + CO2 (R05636, EC 2.2.1.7). Catalysed by 1-deoxy-D-xylulose-5-phosphate synthase: dxs (NP064_08655).
2) 1-Deoxy-D-xylulose 5-phosphate <=> 2-C-Methyl-D-erythritol 4-phosphate. 2-C-Methyl-D-erythritol 4-phosphate + NADP+ <=> 1-Deoxy-D-xylulose 5-phosphate + NADPH + H+ (R05688, EC 1.1.1.267). Catalysed by 1-deoxy-D-xylulose-5-phosphate reductoisomerase: dxr (NP064_10290).
3) 2-C-Methyl-D-erythritol 4-phosphate <=> 4-(Cytidine 5'-diphospho)-2-C-methyl-D-erythritol. 2-C-Methyl-D-erythritol 4-phosphate + CTP <=> 4-(Cytidine 5'-diphospho)-2-C-methyl-D-erythritol + Diphosphate (R05633, EC 2.7.7.60). Catalysed by 2-C-methyl-D-erythritol 4-phosphate cytidylyltransferase: ispD (NP064_02845).
4) 4-(Cytidine 5'-diphospho)-2-C-methyl-D-erythritol <=> 2-Phospho-4-(cytidine 5'-diphospho)-2-C-methyl-D-erythritol. 4-(Cytidine 5'-diphospho)-2-C-methyl-D-erythritol + ATP <=> 2-Phospho-4-(cytidine 5'-diphospho)-2-C-methyl-D-erythritol + ADP (R05634, EC 2.7.1.148). Catalysed by 4-diphosphocytidyl-2-C-methyl-D-erythritol kinase: NP064_03865.
5) 2-Phospho-4-(cytidine 5'-diphospho)-2-C-methyl-D-erythritol <=> 2-C-Methyl-D-erythritol 2,4-cyclodiphosphate. 2-Phospho-4-(cytidine 5'-diphospho)-2-C-methyl-D-erythritol <=> 2-C-Methyl-D-erythritol 2,4-cyclodiphosphate + CMP (R05637, EC 4.6.1.12). Catalysed by 2-C-methyl-D-erythritol 2,4-cyclodiphosphate synthase: ispF (NP064_02850).
6) 2-C-Methyl-D-erythritol 2,4-cyclodiphosphate <=> 1-Hydroxy-2-methyl-2-butenyl 4-diphosphate. 2-C-Methyl-D-erythritol 2,4-cyclodiphosphate + 2 Reduced ferredoxin <=> 1-Hydroxy-2-methyl-2-butenyl 4-diphosphate + H2O + 2 Oxidized ferredoxin (R08689, EC 1.17.7.1). Catalysed by (E)-4-hydroxy-3-methylbut-2-enyl-diphosphate synthase: ispG (NP064_10280). Alternatively: 1-Hydroxy-2-methyl-2-butenyl 4-diphosphate + H2O + Oxidized flavodoxin <=> 2-C-Methyl-D-erythritol 2,4-cyclodiphosphate + Reduced flavodoxin (R10859, EC 1.17.7.3). Catalysed by (E)-4-hydroxy-3-methylbut-2-enyl-diphosphate synthase: ispG.
7) 1-Hydroxy-2-methyl-2-butenyl 4-diphosphate <=> Isopentenyl diphosphate. 1-Hydroxy-2-methyl-2-butenyl 4-diphosphate + 2 Reduced ferredoxin + 2 H+ <=> Isopentenyl diphosphate + 2 Oxidized ferredoxin + H2O (R05884, EC 1.17.7.4). Catalysed by 4-hydroxy-3-methylbut-2-en-1-yl diphosphate reductase: NP064_04315.
8) Isopentenyl diphosphate <=> Dimethylallyl diphosphate (R01123, EC 5.3.3.2). Catalysed by isopentenyl-diphosphate Delta-isomerase: idi (NP064_07455).

Reaction sequence 4:
1) Acetyl-CoA + Oxaloacetate <=> Citrate. Citrate + CoA <=> Acetyl-CoA + H2O + Oxaloacetate (R00351, EC 2.3.3.1, 2.3.3.5). Catalysed by citrate synthase: NP064_04435; 2-methylcitrate synthase: NP064_06795.
2) Citrate <=> cis-Aconitate. Citrate <=> cis-Aconitate + H2O (R01325, EC 4.2.1.3). Catalysed by aconitate hydratase A / 2-methylisocitrate dehydratase: NP064_08690.
3) cis-Aconitate <=> Isocitrate. Isocitrate <=> cis-Aconitate + H2O (R01900, EC 4.2.1.3). Catalysed by aconitate hydratase A / 2-methylisocitrate dehydratase: NP064_08690.
4) Isocitrate <=> Glyoxylate. Isocitrate <=> Succinate + Glyoxylate (R00479, EC 4.1.3.1). Catalysed by isocitrate/methylisocitrate lyase: aceA (NP064_00230).
5) Acetyl-CoA + Glyoxylate <=> (S)-Malate. (S)-Malate + CoA <=> Acetyl-CoA + H2O + Glyoxylate (R00472, EC 2.3.3.9). Catalysed by malate synthase: aceB (NP064_00235).
6) (S)-Malate <=> Oxaloacetate. (S)-Malate + NAD+ <=> Oxaloacetate + NADH + H+ (R00342, EC 1.1.1.37). Catalysed by malate dehydrogenase: NP064_00270, NP064_13170.

Reaction sequence 5:
1) L-Aspartate <=> 4-Phospho-L-aspartate. ATP + L-Aspartate <=> ADP + 4-Phospho-L-aspartate (R00480, EC 2.7.2.4). Catalysed by aspartate kinase: NP064_14865.
2) 4-Phospho-L-aspartate <=> L-Aspartate 4-semialdehyde. L-Aspartate 4-semialdehyde + Orthophosphate + NADP+ <=> 4-Phospho-L-aspartate + NADPH + H+ (R02291, EC 1.2.1.11). Catalysed by aspartate-semialdehyde dehydrogenase: NP064_14860.
3) L-Aspartate 4-semialdehyde <=> L-Homoserine. L-Homoserine + NAD+ <=> L-Aspartate 4-semialdehyde + NADH + H+ (R01773, EC 1.1.1.3). Catalysed by homoserine dehydrogenase: NP064_04775. Alternatively: L-Homoserine + NADP+ <=> L-Aspartate 4-semialdehyde + NADPH + H+ (R01775, EC 1.1.1.3). Catalysed by homoserine dehydrogenase: NP064_04775.
4) L-Homoserine <=> O-Phospho-L-homoserine. ATP + L-Homoserine <=> ADP + O-Phospho-L-homoserine (R01771, EC 2.7.1.39). Catalysed by homoserine kinase: thrB (NP064_04785).
5) O-Phospho-L-homoserine <=> L-Threonine. O-Phospho-L-homoserine + H2O <=> L-Threonine + Orthophosphate (R01466, EC 4.2.3.1). Catalysed by threonine synthase: thrC (NP064_04780).

Reaction sequence 6:
1) Ammonia <=> L-Glutamine. ATP + L-Glutamate + Ammonia <=> ADP + Orthophosphate + L-Glutamine (R00253, EC 6.3.1.2). Catalysed by glutamine synthetase: glnA (NP064_06300), glnA (NP064_06475).
2) L-Glutamine <=> Carbamoyl phosphate. 2 ATP + L-Glutamine + HCO3- + H2O <=> 2 ADP + Orthophosphate + L-Glutamate + Carbamoyl phosphate (R00575, EC 6.3.5.5). Catalysed by carbamoyl-phosphate synthase large subunit: carB (NP064_08035); carbamoyl-phosphate synthase small subunit: carA (NP064_08030).
3) Carbamoyl phosphate <=> L-Citrulline. Carbamoyl phosphate + L-Ornithine <=> Orthophosphate + L-Citrulline (R01398, EC 2.1.3.3). Catalysed by ornithine carbamoyltransferase: argF (NP064_09560).
4) L-Citrulline <=> N-(L-Arginino)succinate. ATP + L-Citrulline + L-Aspartate <=> AMP + Diphosphate + N-(L-Arginino)succinate (R01954, EC 6.3.4.5). Catalysed by argininosuccinate synthase: NP064_09550.
5) N-(L-Arginino)succinate <=> L-Arginine. N-(L-Arginino)succinate <=> Fumarate + L-Arginine (R01086, EC 4.3.2.1). Catalysed by argininosuccinate lyase: argH (NP064_09545).
6) L-Arginine <=> CO2 + Ammonia. L-Arginine + 2 H2O <=> L-Ornithine + CO2 + 2 Ammonia (R13308, EC 3.5.3.27). Catalysed by arginine dihydrolase: NP064_03495.

Reaction sequence 7:
1) L-Valine <=> 3-Methyl-2-oxobutanoic acid. Reaction R01214 (NP064_05300, NP064_07660), as in step 5 of reaction sequence 1.
2) 3-Methyl-2-oxobutanoic acid <=> 2-Dehydropantoate. 5,10-Methylenetetrahydrofolate + 3-Methyl-2-oxobutanoic acid + H2O <=> Tetrahydrofolate + 2-Dehydropantoate (R01226, EC 2.1.2.11). Catalysed by 3-methyl-2-oxobutanoate hydroxymethyltransferase: panB (NP064_06290).
3) 2-Dehydropantoate <=> (R)-Pantoate. (R)-Pantoate + NADP+ <=> 2-Dehydropantoate + NADPH + H+ (R02472, EC 1.1.1.169). Catalysed by 2-dehydropantoate 2-reductase: NP064_16380.
4) New starting compound: L-Aspartate <=> beta-Alanine. L-Aspartate <=> beta-Alanine + CO2 (R00489, EC 4.1.1.11, 4.1.1.15). Catalysed by aspartate 1-decarboxylase: NP064_02720; glutamate decarboxylase: NP064_07510.
5) (R)-Pantoate + beta-Alanine <=> Pantothenate. ATP + (R)-Pantoate + beta-Alanine <=> AMP + Diphosphate + Pantothenate (R02473, EC 6.3.2.1). Catalysed by pantoate--beta-alanine ligase: panC (NP064_02715).

Reaction sequence 8:
1) 3-Methyl-2-oxobutanoic acid + Acetyl-CoA <=> alpha-Isopropylmalate. alpha-Isopropylmalate + CoA <=> Acetyl-CoA + 3-Methyl-2-oxobutanoic acid + H2O (R01213, EC 2.3.3.13). Catalysed by 2-isopropylmalate synthase: cimA (NP064_05305), leuA (NP064_06005).
2) alpha-Isopropylmalate <=> (2R,3S)-3-Isopropylmalate. alpha-Isopropylmalate <=> 2-Isopropylmaleate + H2O (R03968, EC 4.2.1.33). Catalysed by 3-isopropylmalate/(R)-2-methylmalate dehydratase large subunit: leuC (NP064_05440); 3-isopropylmalate/(R)-2-methylmalate dehydratase small subunit: leuD (NP064_05445). Then: (2R,3S)-3-Isopropylmalate <=> 2-Isopropylmaleate + H2O (R04001, EC 4.2.1.33). Catalysed by 3-isopropylmalate/(R)-2-methylmalate dehydratase large subunit: leuC; 3-isopropylmalate/(R)-2-methylmalate dehydratase small subunit: leuD.
3) (2R,3S)-3-Isopropylmalate => 4-Methyl-2-oxopentanoate. (2R,3S)-3-Isopropylmalate + NAD+ <=> (2S)-2-Isopropyl-3-oxosuccinate + NADH + H+ (R04426, EC 1.1.1.85). Catalysed by 3-isopropylmalate dehydrogenase: NP064_05295. Then: 4-Methyl-2-oxopentanoate + CO2 <=> (2S)-2-Isopropyl-3-oxosuccinate (R01652). Non-enzymatic.

Reaction sequence 9:
1) D-Glucose 1-phosphate <=> dTDP-glucose. dTTP + D-Glucose 1-phosphate <=> Diphosphate + dTDP-glucose (R02328, EC 2.7.7.24). Catalysed by glucose-1-phosphate thymidylyltransferase: rfbA (NP064_11960).
2) dTDP-glucose <=> dTDP-4-oxo-6-deoxy-D-glucose. dTDP-glucose <=> dTDP-4-oxo-6-deoxy-D-glucose + H2O (R06513, EC 4.2.1.46). Catalysed by dTDP-glucose 4,6-dehydratase: rfbB (NP064_12075).
3) dTDP-4-oxo-6-deoxy-D-glucose <=> dTDP-4-dehydro-beta-L-rhamnose (R06514, EC 5.1.3.13). Catalysed by dTDP-4-dehydrorhamnose 3,5-epimerase: rfbC (NP064_04010), NP064_11950.
4) dTDP-4-dehydro-beta-L-rhamnose <=> dTDP-L-rhamnose. dTDP-L-rhamnose + NADP+ <=> dTDP-4-dehydro-beta-L-rhamnose + NADPH + H+ (R02777, EC 1.1.1.133). Catalysed by dTDP-4-dehydrorhamnose reductase: rfbD (NP064_11945).

Reaction sequence 10:
1) Dimethylallyl diphosphate + Isopentenyl diphosphate <=> Geranyl diphosphate. Dimethylallyl diphosphate + Isopentenyl diphosphate <=> Diphosphate + Geranyl diphosphate (R01658, EC 2.5.1.1). Catalysed by geranylgeranyl diphosphate synthase, type I: NP064_08835; geranylgeranyl diphosphate synthase, type II: NP064_01520.
2) Geranyl diphosphate + Isopentenyl diphosphate <=> trans,trans-Farnesyl diphosphate. Geranyl diphosphate + Isopentenyl diphosphate <=> Diphosphate + trans,trans-Farnesyl diphosphate (R02003, EC 2.5.1.10). Catalysed by geranylgeranyl diphosphate synthase, type I: NP064_08835; geranylgeranyl diphosphate synthase, type II: NP064_01520.
3) trans,trans-Farnesyl diphosphate + Isopentenyl diphosphate <=> Geranylgeranyl diphosphate. trans,trans-Farnesyl diphosphate + Isopentenyl diphosphate <=> Diphosphate + Geranylgeranyl diphosphate (R02061, EC 2.5.1.29). Catalysed by geranylgeranyl diphosphate synthase, type I: NP064_08835; geranylgeranyl diphosphate synthase, type II: NP064_01520.

Reaction sequence 11:
1) L-Serine <=> O-Acetyl-L-serine. L-Serine + Acetyl-CoA <=> O-Acetyl-L-serine + CoA (R00586, EC 2.3.1.30). Catalysed by serine O-acetyltransferase: cysE (NP064_10695).
2) O-Acetyl-L-serine + Hydrogen sulfide <=> L-Cysteine. O-Acetyl-L-serine + Hydrogen sulfide <=> L-Cysteine + Acetate (R00897, EC 2.5.1.47). Catalysed by cysteine synthase: cysK (NP064_10690).

Reaction sequence 12 (genes listed for only part of it):
1) L-Glutamate <=> L-Glutamyl-tRNA(Glu). tRNA(Glu) + L-Glutamate + ATP <=> L-Glutamyl-tRNA(Glu) + Diphosphate + AMP (R05578, EC 6.1.1.17). Catalysed by glutamyl-tRNA synthetase: gltX (NP064_05405).
2) L-Glutamyl-tRNA(Glu) <=> (S)-4-Amino-5-oxopentanoate. L-Glutamyl-tRNA(Glu) + NADPH + H+ <=> (S)-4-Amino-5-oxopentanoate + tRNA(Glu) + NADP+ (R04109, EC 1.2.1.70). Catalysed by glutamyl-tRNA reductase: NP064_15805.
3) (S)-4-Amino-5-oxopentanoate <=> 5-Aminolevulinate. 5-Aminolevulinate <=> (S)-4-Amino-5-oxopentanoate (R02272, EC 5.4.3.8). Catalysed by glutamate-1-semialdehyde 2,1-aminomutase: hemL (NP064_15835).
4) 5-Aminolevulinate <=> Porphobilinogen. 2 5-Aminolevulinate <=> Porphobilinogen + 2 H2O (R00036, EC 4.2.1.24). Catalysed by porphobilinogen synthase: hemB (NP064_15830).
5) Porphobilinogen <=> Hydroxymethylbilane. 4 Porphobilinogen + H2O <=> Hydroxymethylbilane + 4 Ammonia (R00084, EC 2.5.1.61). Catalysed by hydroxymethylbilane synthase: hemC (NP064_15820).
6) Hydroxymethylbilane <=> Uroporphyrinogen III. Reaction R03165. No gene is listed for this step.
7) Uroporphyrinogen III <=> Coproporphyrinogen III. Uroporphyrinogen III <=> Coproporphyrinogen III + 4 CO2 (R03197, EC 4.1.1.37). Catalysed by uroporphyrinogen decarboxylase: hemE (NP064_15810).
8) Coproporphyrinogen III <=> Protoporphyrinogen IX. Reaction R03220 or R06895. No gene is listed for this step.
9) Protoporphyrinogen IX <=> Protoporphyrin. Protoporphyrinogen IX + 3 Oxygen <=> Protoporphyrin + 3 Hydrogen peroxide (R03222, EC 1.3.3.4). Catalysed by protoporphyrinogen/coproporphyrinogen III oxidase: NP064_15815. Alternatively: Protoporphyrinogen IX + 3 Quinone <=> Protoporphyrin + 3 Hydroquinone (R09489, EC 1.3.5.3). Catalysed by menaquinone-dependent protoporphyrinogen oxidase: NP064_06505, NP064_07405, NP064_12315.
10) Protoporphyrin <=> Heme. Protoporphyrin + Fe2+ <=> Heme + 2 H+ (R00310, EC 4.98.1.1). Catalysed by protoporphyrin/coproporphyrin ferrochelatase: NP064_12305.

Reaction sequence 13 (genes listed for only part of it):
1) GTP <=> 2,5-Diamino-6-(5-phospho-D-ribosylamino)pyrimidin-4(3H)-one. GTP + 4 H2O <=> Formate + 2,5-Diamino-6-(5-phospho-D-ribosylamino)pyrimidin-4(3H)-one + 2 Orthophosphate (R00425, EC 3.5.4.25). Catalysed by 3,4-dihydroxy 2-butanone 4-phosphate synthase / GTP cyclohydrolase II: ribA (NP064_08105).
2) 2,5-Diamino-6-(5-phospho-D-ribosylamino)pyrimidin-4(3H)-one <=> 5-Amino-6-(5'-phosphoribosylamino)uracil. 2,5-Diamino-6-(5-phospho-D-ribosylamino)pyrimidin-4(3H)-one + H2O <=> 5-Amino-6-(5'-phosphoribosylamino)uracil + Ammonia (R03459, EC 3.5.4.26). Catalysed by diaminohydroxyphosphoribosylaminopyrimidine deaminase / 5-amino-6-(5-phosphoribosylamino)uracil reductase: ribD (NP064_08095).
3) 5-Amino-6-(5'-phosphoribosylamino)uracil <=> 5-Amino-6-(5'-phospho-D-ribitylamino)uracil. 5-Amino-6-(5'-phospho-D-ribitylamino)uracil + NADP+ <=> 5-Amino-6-(5'-phosphoribosylamino)uracil + NADPH + H+ (R03458, EC 1.1.1.193). Catalysed by diaminohydroxyphosphoribosylaminopyrimidine deaminase / 5-amino-6-(5-phosphoribosylamino)uracil reductase: ribD.
4) 5-Amino-6-(5'-phospho-D-ribitylamino)uracil <=> 5-Amino-6-(1-D-ribitylamino)uracil. Reaction R07280. No gene is listed for this step.
5) New starting compound: D-Ribulose 5-phosphate <=> L-3,4-Dihydroxybutan-2-one 4-phosphate. D-Ribulose 5-phosphate <=> L-3,4-Dihydroxybutan-2-one 4-phosphate + Formate (R07281, EC 4.1.99.12). Catalysed by 3,4-dihydroxy 2-butanone 4-phosphate synthase / GTP cyclohydrolase II: ribA.
6) 5-Amino-6-(1-D-ribitylamino)uracil + L-3,4-Dihydroxybutan-2-one 4-phosphate <=> 6,7-Dimethyl-8-(D-ribityl)lumazine. 5-Amino-6-(1-D-ribitylamino)uracil + L-3,4-Dihydroxybutan-2-one 4-phosphate <=> 6,7-Dimethyl-8-(D-ribityl)lumazine + 2 H2O + Orthophosphate (R04457, EC 2.5.1.78). Catalysed by 6,7-dimethyl-8-ribityllumazine synthase: ribH (NP064_08110).
7) 6,7-Dimethyl-8-(D-ribityl)lumazine <=> Riboflavin. 2 6,7-Dimethyl-8-(D-ribityl)lumazine <=> Riboflavin + 5-Amino-6-(1-D-ribitylamino)uracil (R00066, EC 2.5.1.9). Catalysed by riboflavin synthase: NP064_08100.
8) Riboflavin <=> FMN. ATP + Riboflavin <=> ADP + FMN (R00549, EC 2.7.1.26). Catalysed by riboflavin kinase / FMN adenylyltransferase: NP064_10165.
9) FMN <=> FAD. ATP + FMN <=> Diphosphate + FAD (R00161, EC 2.7.7.2). Catalysed by riboflavin kinase / FMN adenylyltransferase: NP064_10165.

Reaction sequence 14 (genes listed for only part of it):
1) L-Aspartate <=> 4-Phospho-L-aspartate. Reaction R00480 (NP064_14865), as in step 1 of reaction sequence 5.
2) 4-Phospho-L-aspartate <=> L-Aspartate 4-semialdehyde. Reaction R02291 (NP064_14860), as in step 2 of reaction sequence 5.
3) L-Aspartate 4-semialdehyde <=> (2S,4S)-4-Hydroxy-2,3,4,5-tetrahydrodipicolinate. L-Aspartate 4-semialdehyde + Pyruvate <=> (2S,4S)-4-Hydroxy-2,3,4,5-tetrahydrodipicolinate + H2O (R10147, EC 4.3.3.7). Catalysed by 4-hydroxy-tetrahydrodipicolinate synthase: NP064_09210, dapA (NP064_10095).
4) (2S,4S)-4-Hydroxy-2,3,4,5-tetrahydrodipicolinate <=> 2,3,4,5-Tetrahydrodipicolinate. 2,3,4,5-Tetrahydrodipicolinate + NAD+ + H2O <=> (2S,4S)-4-Hydroxy-2,3,4,5-tetrahydrodipicolinate + NADH + H+ (R04198, EC 1.17.1.8). Catalysed by 4-hydroxy-tetrahydrodipicolinate reductase: dapB (NP064_10140). Alternatively: 2,3,4,5-Tetrahydrodipicolinate + NADP+ + H2O <=> (2S,4S)-4-Hydroxy-2,3,4,5-tetrahydrodipicolinate + NADPH + H+ (R04199, EC 1.17.1.8). Catalysed by 4-hydroxy-tetrahydrodipicolinate reductase: dapB.
5) 2,3,4,5-Tetrahydrodipicolinate <=> LL-2,6-Diaminoheptanedioate. Reaction R07613. No gene is listed for this step.
6) LL-2,6-Diaminoheptanedioate <=> meso-2,6-Diaminoheptanedioate (R02735, EC 5.1.1.7). Catalysed by diaminopimelate epimerase: dapF (NP064_09960).
7) meso-2,6-Diaminoheptanedioate <=> L-Lysine. meso-2,6-Diaminoheptanedioate <=> L-Lysine + CO2 (R00451, EC 4.1.1.20). Catalysed by diaminopimelate decarboxylase: lysA (NP064_04770).

Reaction sequence 15 (genes listed for only part of it):
1) Chorismate <=> Isochorismate (R01717, EC 5.4.4.2). Catalysed by menaquinone-specific isochorismate synthase: NP064_14060.
2) Isochorismate <=> 2-Succinyl-5-enolpyruvyl-6-hydroxy-3-cyclohexene-1-carboxylate. Isochorismate + 2-Oxoglutarate <=> 2-Succinyl-5-enolpyruvyl-6-hydroxy-3-cyclohexene-1-carboxylate + CO2 (R08165, EC 2.2.1.9). Catalysed by 2-succinyl-5-enolpyruvyl-6-hydroxy-3-cyclohexene-1-carboxylate synthase: menD (NP064_14070).
3) 2-Succinyl-5-enolpyruvyl-6-hydroxy-3-cyclohexene-1-carboxylate <=> (1R,6R)-6-Hydroxy-2-succinylcyclohexa-2,4-diene-1-carboxylate. Reaction R08166. No gene is listed for this step.
4) (1R,6R)-6-Hydroxy-2-succinylcyclohexa-2,4-diene-1-carboxylate <=> 2-Succinylbenzoate. 2-Succinylbenzoate + H2O <=> (1R,6R)-6-Hydroxy-2-succinylcyclohexa-2,4-diene-1-carboxylate (R04031, EC 4.2.1.113). Catalysed by o-succinylbenzoate synthase: NP064_14075.
5) 2-Succinylbenzoate <=> 2-Succinylbenzoyl-CoA. ATP + 2-Succinylbenzoate + CoA <=> AMP + Diphosphate + 2-Succinylbenzoyl-CoA (R04030, EC 6.2.1.26). Catalysed by o-succinylbenzoate---CoA ligase: menE (NP064_14110).
6) 2-Succinylbenzoyl-CoA <=> 1,4-Dihydroxy-2-naphthoyl-CoA. 2-Succinylbenzoyl-CoA <=> 1,4-Dihydroxy-2-naphthoyl-CoA + H2O (R07263, EC 4.1.3.36). Catalysed by naphthoate synthase: NP064_14090.
7) 1,4-Dihydroxy-2-naphthoyl-CoA <=> 1,4-Dihydroxy-2-naphthoate. Reaction R07262. No gene is listed for this step.
8) 1,4-Dihydroxy-2-naphthoate + all-trans-Polyprenyl diphosphate <=> Demethylmenaquinol. all-trans-Polyprenyl diphosphate + 1,4-Dihydroxy-2-naphthoate <=> Demethylmenaquinol + Diphosphate + CO2 (R10757, EC 2.5.1.74). Catalysed by 1,4-dihydroxy-2-naphthoate polyprenyltransferase: NP064_14115.
9) Demethylmenaquinol <=> Menaquinol. Demethylmenaquinol + S-Adenosyl-L-methionine <=> Menaquinol + S-Adenosyl-L-homocysteine (R09736, EC 2.1.1.163). Catalysed by demethylmenaquinone methyltransferase / 2-methoxy-6-polyprenyl-1,4-benzoquinol methylase: NP064_14055.

Reaction sequence 16 (genes listed for only part of it):
1) L-Glutamyl-tRNA(Glu) <=> (S)-4-Amino-5-oxopentanoate. Reaction R04109 (NP064_15805), as in step 2 of reaction sequence 12.
2) (S)-4-Amino-5-oxopentanoate <=> 5-Aminolevulinate. Reaction R02272 (hemL), as in step 3 of reaction sequence 12.
3) 5-Aminolevulinate <=> Porphobilinogen. Reaction R00036 (hemB), as in step 4 of reaction sequence 12.
4) Porphobilinogen <=> Hydroxymethylbilane. Reaction R00084 (hemC), as in step 5 of reaction sequence 12.
5) Hydroxymethylbilane <=> Uroporphyrinogen III. Reaction R03165. No gene is listed for this step.
6) Uroporphyrinogen III <=> Precorrin 2. 2 S-Adenosyl-L-methionine + Uroporphyrinogen III <=> 2 S-Adenosyl-L-homocysteine + Precorrin 2 (R03194, EC 2.1.1.107). Catalysed by uroporphyrin-III C-methyltransferase / precorrin-2 dehydrogenase / sirohydrochlorin ferrochelatase: cobA (NP064_08565).
7) Precorrin 2 <=> Sirohydrochlorin. Precorrin 2 + NAD+ <=> Sirohydrochlorin + NADH + H+ (R03947, EC 1.3.1.76). Catalysed by uroporphyrin-III C-methyltransferase / precorrin-2 dehydrogenase / sirohydrochlorin ferrochelatase: cobA.
8) Sirohydrochlorin <=> Siroheme. Siroheme + 2 H+ <=> Fe2+ + Sirohydrochlorin (R02864, EC 4.99.1.4). Catalysed by uroporphyrin-III C-methyltransferase / precorrin-2 dehydrogenase / sirohydrochlorin ferrochelatase: cobA.

Reaction sequence 17 (genes listed for only part of it):
1) Phosphoenolpyruvate + D-Erythrose 4-phosphate <=> 2-Dehydro-3-deoxy-D-arabino-heptonate 7-phosphate. Phosphoenolpyruvate + D-Erythrose 4-phosphate + H2O <=> 2-Dehydro-3-deoxy-D-arabino-heptonate 7-phosphate + Orthophosphate (R01826, EC 2.5.1.54). Catalysed by 3-deoxy-7-phosphoheptulonate synthase: NP064_08855.
2) 2-Dehydro-3-deoxy-D-arabino-heptonate 7-phosphate <=> 3-Dehydroquinate. 2-Dehydro-3-deoxy-D-arabino-heptonate 7-phosphate <=> 3-Dehydroquinate + Orthophosphate (R03083, EC 4.2.3.4). Catalysed by 3-dehydroquinate synthase: aroB (NP064_07950).
3) 3-Dehydroquinate <=> 3-Dehydroshikimate. 3-Dehydroquinate <=> 3-Dehydroshikimate + H2O (R03084, EC 4.2.1.10). Catalysed by 3-dehydroquinate dehydratase I: aroD (NP064_08175).
4) 3-Dehydroshikimate <=> Shikimate. Reaction R02413. No gene is listed for this step.
5) Shikimate <=> Shikimate 3-phosphate. ATP + Shikimate <=> ADP + Shikimate 3-phosphate (R02412, EC 2.7.1.71). Catalysed by shikimate kinase: NP064_07945, NP064_08250.
6) Shikimate 3-phosphate <=> 5-O-(1-Carboxyvinyl)-3-phosphoshikimate. Phosphoenolpyruvate + Shikimate 3-phosphate <=> Orthophosphate + 5-O-(1-Carboxyvinyl)-3-phosphoshikimate (R03460, EC 2.5.1.19). Catalysed by 3-phosphoshikimate 1-carboxyvinyltransferase: aroA (NP064_11695).
7) 5-O-(1-Carboxyvinyl)-3-phosphoshikimate <=> Chorismate. 5-O-(1-Carboxyvinyl)-3-phosphoshikimate <=> Chorismate + Orthophosphate (R01714, EC 4.2.3.5). Catalysed by chorismate synthase: aroC (NP064_07940).

Reaction sequence 18:
1) Chorismate <=> Anthranilate. Chorismate + Ammonia <=> Anthranilate + Pyruvate + H2O (R00985, EC 4.1.3.27). Catalysed by anthranilate synthase component I: NP064_06730. Alternatively: Chorismate + L-Glutamine <=> Anthranilate + Pyruvate + L-Glutamate (R00986, EC 4.1.3.27). Catalysed by anthranilate synthase component I: NP064_06730.
2) Anthranilate <=> N-(5-Phospho-D-ribosyl)anthranilate. N-(5-Phospho-D-ribosyl)anthranilate + Diphosphate <=> Anthranilate + 5-Phospho-alpha-D-ribose 1-diphosphate (R01073, EC 2.4.2.18). Catalysed by anthranilate phosphoribosyltransferase: trpD (NP064_08900).
3) N-(5-Phospho-D-ribosyl)anthranilate <=> 1-(2-Carboxyphenylamino)-1-deoxy-D-ribulose 5-phosphate (R03509, EC 5.3.1.24). Catalysed by phosphoribosyl isomerase A: priA.
4) 1-(2-Carboxyphenylamino)-1-deoxy-D-ribulose 5-phosphate <=> Indoleglycerol phosphate. 1-(2-Carboxyphenylamino)-1-deoxy-D-ribulose 5-phosphate <=> Indoleglycerol phosphate + CO2 + H2O (R03508, EC 4.1.1.48). Catalysed by indole-3-glycerol phosphate synthase: trpC (NP064_06760).
5) Indoleglycerol phosphate <=> L-Tryptophan. L-Serine + Indoleglycerol phosphate <=> L-Tryptophan + D-Glyceraldehyde 3-phosphate + H2O (R02722, EC 4.2.1.20). Catalysed by tryptophan synthase alpha chain: trpA (NP064_06770); tryptophan synthase beta chain: trpB (NP064_06765); tryptophan synthase beta chain: NP064_15940.

Reaction sequence 19 (genes listed for only part of it):
1) D-Glucose 1-phosphate <=> ADP-glucose. ATP + D-Glucose 1-phosphate <=> Diphosphate + ADP-glucose (R00948, EC 2.7.7.27). Catalysed by glucose-1-phosphate adenylyltransferase: NP064_09320.
2) ADP-glucose <=> Amylose. Reaction R02421. No gene is listed for this step.
3) Amylose <=> Starch (R02110, EC 2.4.1.18). Catalysed by 1,4-alpha-glucan branching enzyme: glgB (NP064_04975).
4) Starch <=> Maltodextrin. Starch + n H2O <=> (n+1) Maltodextrin (R11261, EC 3.2.1.68). Catalysed by isoamylase: glgX (NP064_05145), glgX (NP064_08480).
5) Maltodextrin <=> 1-alpha-D-[(1->4)-alpha-D-Glucosyl](n-1)-alpha-D-glucopyranoside (R01824, EC 5.4.99.15). Catalysed by (1->4)-alpha-D-glucan 1-alpha-D-glucosylmutase: treY (NP064_08485).
6) 1-alpha-D-[(1->4)-alpha-D-Glucosyl](n-1)-alpha-D-glucopyranoside <=> alpha,alpha-Trehalose. 1-alpha-D-[(1->4)-alpha-D-Glucosyl](n-1)-alpha-D-glucopyranoside + H2O <=> alpha,alpha-Trehalose + Maltodextrin (R11256, EC 3.2.1.141). Catalysed by maltooligosyltrehalose trehalohydrolase: treZ (NP064_08490).

Reaction sequence 20:
1) Chorismate <=> Prephenate (R01715, EC 5.4.99.5). Catalysed by chorismate mutase: NP064_10640.
2) Prephenate <=> Phenylpyruvate. Prephenate <=> Phenylpyruvate + H2O + CO2 (R01373, EC 4.2.1.51). Catalysed by prephenate dehydratase: pheA (NP064_00735).
3) Phenylpyruvate <=> L-Phenylalanine. L-Phenylalanine + 2-Oxoglutarate <=> Phenylpyruvate + L-Glutamate (R00694, EC 2.6.1.1, 2.6.1.9). Catalysed by aspartate aminotransferase: NP064_13760; histidinol-phosphate aminotransferase: NP064_09690, hisC.

Further reactions:
OPC8-CoA <=> trans-2-Enoyl-OPC8-CoA. OPC8-CoA + FAD <=> trans-2-Enoyl-OPC8-CoA + FADH2 (R07888, EC 1.3.3.6). Catalysed by acyl-CoA oxidase: NP064_01350.
3-Oxo-OPC8-CoA <=> OPC6-CoA. OPC6-CoA + Acetyl-CoA <=> CoA + 3-Oxo-OPC8-CoA (R07891, EC 2.3.1.16). Catalysed by acetyl-CoA acyltransferase: NP064_08635.
OPC6-CoA <=> trans-2-Enoyl-OPC6-CoA. OPC6-CoA + FAD <=> trans-2-Enoyl-OPC6-CoA + FADH2 (R07892, EC 1.3.3.6). Catalysed by acyl-CoA oxidase: NP064_01350.
3-Oxo-OPC6-CoA <=> OPC4-CoA. OPC4-CoA + Acetyl-CoA <=> CoA + 3-Oxo-OPC6-CoA (R07895, EC 2.3.1.16). Catalysed by acetyl-CoA acyltransferase: NP064_08635.
OPC4-CoA <=> trans-2-Enoyl-OPC4-CoA. OPC4-CoA + FAD <=> trans-2-Enoyl-OPC4-CoA + FADH2 (R07896, EC 1.3.3.6). Catalysed by acyl-CoA oxidase: NP064_01350.
3-Oxo-OPC4-CoA <=> (+)-7-Isojasmonic acid CoA. (+)-7-Isojasmonic acid CoA + Acetyl-CoA <=> CoA + 3-Oxo-OPC4-CoA (R07899, EC 2.3.1.16). Catalysed by acetyl-CoA acyltransferase: NP064_08635.
Acetyl-CoA <=> Acetoacetyl-CoA. 2 Acetyl-CoA <=> CoA + Acetoacetyl-CoA (R00238, EC 2.3.1.16, 2.3.1.9). Catalysed by acetyl-CoA C-acetyltransferase: NP064_01340, NP064_05060; acetyl-CoA acyltransferase: NP064_08635.
2-Phosphoglycolate <=> Glycolate. 2-Phosphoglycolate + H2O <=> Glycolate + Orthophosphate (R01334, EC 3.1.3.18). Catalysed by phosphoglycolate phosphatase: NP064_10505.
Hydrogen peroxide <=> Oxygen. 2 Hydrogen peroxide <=> Oxygen + 2 H2O (R00009, EC 1.11.1.6). Catalysed by catalase: NP064_09640.
Glyoxylate + L-Glutamate <=> 2-Oxoglutarate + Glycine. Glycine + 2-Oxoglutarate <=> Glyoxylate + L-Glutamate (R00372, EC 2.6.1.-). Catalysed by 2-aminoadipate transaminase: NP064_16565.
Glycine <=> L-Serine. 5,10-Methylenetetrahydrofolate + Glycine + H2O <=> Tetrahydrofolate + L-Serine (R00945, EC 2.1.2.1). Catalysed by glycine hydroxymethyltransferase: NP064_13110.
Glycine <=> Ammonia. Glycine + Tetrahydrofolate + NAD+ <=> 5,10-Methylenetetrahydrofolate + Ammonia + CO2 + NADH + H+ (R01221, EC 1.4.1.27). Catalysed by glycine cleavage system P protein (glycine dehydrogenase): gcvP (NP064_00305); dihydrolipoyl dehydrogenase: lpdA (NP064_06545); glycine cleavage system T protein (aminomethyltransferase): gcvT (NP064_00310); glycine cleavage system H protein: gcvH (NP064_00315).
2-Methoxy-6-all-trans-polyprenyl-1,4-benzoquinol <=> 5-Methoxy-2-methyl-3-(all-trans-polyprenyl)benzene-1,4-diol. S-Adenosyl-L-methionine + 2-Methoxy-6-all-trans-polyprenyl-1,4-benzoquinol <=> S-Adenosyl-L-homocysteine + 5-Methoxy-2-methyl-3-(all-trans-polyprenyl)benzene-1,4-diol (R09737, EC 2.1.1.201). Catalysed by demethylmenaquinone methyltransferase / 2-methoxy-6-polyprenyl-1,4-benzoquinol methylase: NP064_14055.
D-Fructose 6-phosphate <=> D-Mannose 6-phosphate. D-Mannose 6-phosphate <=> D-Fructose 6-phosphate (R00772, EC 5.3.1.8). Catalysed by mannose-6-phosphate isomerase: manA (NP064_11940).
D-Mannose 6-phosphate <=> D-Mannose 1-phosphate (R01818, EC 5.4.2.8). Catalysed by phosphomannomutase: NP064_04605, NP064_11860.
D-Mannose 1-phosphate <=> GDP-mannose. GTP + D-Mannose 1-phosphate <=> Diphosphate + GDP-mannose (R00885, EC 2.7.7.13). Catalysed by mannose-1-phosphate guanylyltransferase: NP064_04540.
Anthraniloyl-CoA <=> 2-Methylquinolin-4-ol. Anthraniloyl-CoA + 2 Malonyl-CoA <=> 2-Methylquinolin-4-ol + 3 CO2 + 3 CoA (R12049, EC 2.3.1.-). Catalysed by acyl carrier protein: NP064_06165.
Indoleglycerol phosphate <=> Indole. Indoleglycerol phosphate <=> Indole + D-Glyceraldehyde 3-phosphate (R02340, EC 4.2.1.20). Catalysed by tryptophan synthase alpha chain: trpA; tryptophan synthase beta chain: trpB; tryptophan synthase beta chain: NP064_15940.
L-Methionine <=> S-Adenosyl-L-methionine. Orthophosphate + Diphosphate + S-Adenosyl-L-methionine <=> ATP + L-Methionine + H2O (R00177, EC 2.5.1.6). Catalysed by S-adenosylmethionine synthetase: metK (NP064_08065).
Fe-coproporphyrin III <=> Heme. Fe-coproporphyrin III + 2 Hydrogen peroxide <=> Heme + 2 CO2 + 4 H2O (R11522, EC 1.3.98.5). Catalysed by hydrogen peroxide-dependent heme synthase: NP064_12300.
L-Arogenate <=> L-Phenylalanine. L-Arogenate <=> L-Phenylalanine + H2O + CO2 (R00691, EC 4.2.1.51). Catalysed by prephenate dehydratase: pheA.
trans,trans-Farnesyl diphosphate <=> di-trans,poly-cis-Undecaprenyl diphosphate. trans,trans-Farnesyl diphosphate + 8 Isopentenyl diphosphate <=> di-trans,poly-cis-Undecaprenyl diphosphate + 8 Diphosphate (R06447, EC 2.5.1.31). Catalysed by undecaprenyl diphosphate synthase: NP064_06020.
Acyl-carrier protein + Malonyl-CoA <=> Malonyl-[acyl-carrier protein]. Malonyl-CoA + Acyl-carrier protein <=> CoA + Malonyl-[acyl-carrier protein] (R01626, EC 2.3.1.39). Catalysed by [acyl-carrier-protein] S-malonyltransferase: NP064_06175.
Ultra-long-chain mono-unsaturated trans-2-enoyl-[acyl-carrier protein] <=> Ultra-long-chain mono-unsaturated acyl-[acyl-carrier protein]. Ultra-long-chain mono-unsaturated acyl-[acyl-carrier protein] + NAD+ <=> Ultra-long-chain mono-unsaturated trans-2-enoyl-[acyl-carrier protein] + NADH + H+ (R13269, EC 1.3.1.118). Catalysed by meromycolic acid enoyl-[acyl-carrier protein] reductase: fabI (NP064_09335).
Ultra-long-chain di-unsaturated trans-2-enoyl-[acyl-carrier protein] <=> Ultra-long-chain di-unsaturated acyl-[acyl-carrier protein]. Ultra-long-chain di-unsaturated acyl-[acyl-carrier protein] + NAD+ <=> Ultra-long-chain di-unsaturated trans-2-enoyl-[acyl-carrier protein] + NADH + H+ (R13273, EC 1.3.1.118). Catalysed by meromycolic acid enoyl-[acyl-carrier protein] reductase: fabI.
Acetyl-CoA <=> Malonyl-CoA. ATP + Acetyl-CoA + HCO3- <=> ADP + Orthophosphate + Malonyl-CoA (R00742, EC 6.4.1.2). Catalysed by acetyl-CoA/propionyl-CoA/long-chain acyl-CoA carboxylase, biotin carboxylase, biotin carboxyl carrier protein: NP064_04630.

Name of this pathway: Biosynthesis of secondary metabolites - Cellulomonas chengniuliangii
KEGG pathway cche01110
Class: Pathway map
